1-acyl-sn-glycerol-3-phosphate acyltransferase epsilon (gene AGPAT5, UniProt Q9NUQ2, HMDBP03003, locus 8p23.1); also called 1-AGP acyltransferase 5, 1-AGPAT 5, 1-acylglycerol-3-phosphate O-acyltransferase 5, LPAAT-epsilon, Lysophosphatidic acid acyltransferase epsilon (part 3 of 90)

Organism: Homo sapiens

Pathways:
Cardiolipin Biosynthesis CL(16:0/22:6(4Z,7Z,10Z,13Z,16Z,19Z)/22:5(4Z,7Z,10Z,13Z,16Z)/22:5(4Z,7Z,10Z,13Z,16Z)) (SMP27473); Cardiolipin Biosynthesis CL(16:0/22:6(4Z,7Z,10Z,13Z,16Z,19Z)/22:5(4Z,7Z,10Z,13Z,16Z)/22:5(7Z,10Z,13Z,16Z,19Z)) (SMP27474); Cardiolipin Biosynthesis CL(16:0/22:6(4Z,7Z,10Z,13Z,16Z,19Z)/22:5(4Z,7Z,10Z,13Z,16Z)/22:6(4Z,7Z,10Z,13Z,16Z,19Z)) (SMP27475); Cardiolipin Biosynthesis CL(16:0/22:6(4Z,7Z,10Z,13Z,16Z,19Z)/22:5(7Z,10Z,13Z,16Z,19Z)/16:0) (SMP27476); Cardiolipin Biosynthesis CL(16:0/22:6(4Z,7Z,10Z,13Z,16Z,19Z)/22:5(7Z,10Z,13Z,16Z,19Z)/22:5(4Z,7Z,10Z,13Z,16Z)) (SMP27477); Cardiolipin Biosynthesis CL(16:0/22:6(4Z,7Z,10Z,13Z,16Z,19Z)/22:5(7Z,10Z,13Z,16Z,19Z)/22:5(7Z,10Z,13Z,16Z,19Z)) (SMP27478); Cardiolipin Biosynthesis CL(16:0/22:6(4Z,7Z,10Z,13Z,16Z,19Z)/22:5(7Z,10Z,13Z,16Z,19Z)/22:6(4Z,7Z,10Z,13Z,16Z,19Z)) (SMP27479); Cardiolipin Biosynthesis CL(16:0/22:6(4Z,7Z,10Z,13Z,16Z,19Z)/22:6(4Z,7Z,10Z,13Z,16Z,19Z)/16:0) (SMP27480); Cardiolipin Biosynthesis CL(16:0/22:6(4Z,7Z,10Z,13Z,16Z,19Z)/22:6(4Z,7Z,10Z,13Z,16Z,19Z)/16:1(9Z)) (SMP27481); Cardiolipin Biosynthesis CL(16:0/22:6(4Z,7Z,10Z,13Z,16Z,19Z)/22:6(4Z,7Z,10Z,13Z,16Z,19Z)/18:0) (SMP27482); Cardiolipin Biosynthesis CL(16:0/22:6(4Z,7Z,10Z,13Z,16Z,19Z)/22:6(4Z,7Z,10Z,13Z,16Z,19Z)/18:1(11Z)) (SMP27483); Cardiolipin Biosynthesis CL(16:0/22:6(4Z,7Z,10Z,13Z,16Z,19Z)/22:6(4Z,7Z,10Z,13Z,16Z,19Z)/18:1(9Z)) (SMP27484); Cardiolipin Biosynthesis CL(16:0/22:6(4Z,7Z,10Z,13Z,16Z,19Z)/22:6(4Z,7Z,10Z,13Z,16Z,19Z)/18:2(9Z,12Z)) (SMP27485); Cardiolipin Biosynthesis CL(16:0/22:6(4Z,7Z,10Z,13Z,16Z,19Z)/22:6(4Z,7Z,10Z,13Z,16Z,19Z)/20:4(5Z,8Z,11Z,14Z)) (SMP27486); Cardiolipin Biosynthesis CL(16:0/22:6(4Z,7Z,10Z,13Z,16Z,19Z)/22:6(4Z,7Z,10Z,13Z,16Z,19Z)/22:5(4Z,7Z,10Z,13Z,16Z)) (SMP27487); Cardiolipin Biosynthesis CL(16:0/22:6(4Z,7Z,10Z,13Z,16Z,19Z)/22:6(4Z,7Z,10Z,13Z,16Z,19Z)/22:5(7Z,10Z,13Z,16Z,19Z)) (SMP27488); Cardiolipin Biosynthesis CL(16:0/22:6(4Z,7Z,10Z,13Z,16Z,19Z)/22:6(4Z,7Z,10Z,13Z,16Z,19Z)/22:6(4Z,7Z,10Z,13Z,16Z,19Z)) (SMP27489); Cardiolipin Biosynthesis CL(16:1(9Z)/16:0/16:1(9Z)/16:0) (SMP27490); Cardiolipin Biosynthesis CL(16:1(9Z)/16:0/16:1(9Z)/16:1(9Z)) (SMP27491); Cardiolipin Biosynthesis CL(16:1(9Z)/16:0/16:1(9Z)/18:0) (SMP27492); Cardiolipin Biosynthesis CL(16:1(9Z)/16:0/16:1(9Z)/18:1(11Z)) (SMP27493); Cardiolipin Biosynthesis CL(16:1(9Z)/16:0/16:1(9Z)/18:1(9Z)) (SMP27494); Cardiolipin Biosynthesis CL(16:1(9Z)/16:0/16:1(9Z)/18:2(9Z,12Z)) (SMP27495); Cardiolipin Biosynthesis CL(16:1(9Z)/16:0/16:1(9Z)/20:4(5Z,8Z,11Z,14Z)) (SMP27496); Cardiolipin Biosynthesis CL(16:1(9Z)/16:0/16:1(9Z)/22:5(4Z,7Z,10Z,13Z,16Z)) (SMP27497); Cardiolipin Biosynthesis CL(16:1(9Z)/16:0/16:1(9Z)/22:5(7Z,10Z,13Z,16Z,19Z)) (SMP27498); Cardiolipin Biosynthesis CL(16:1(9Z)/16:0/16:1(9Z)/22:6(4Z,7Z,10Z,13Z,16Z,19Z)) (SMP27499); Cardiolipin Biosynthesis CL(16:1(9Z)/16:0/18:1(11Z)/16:0) (SMP27500); Cardiolipin Biosynthesis CL(16:1(9Z)/16:0/18:1(11Z)/16:1(9Z)) (SMP27501); Cardiolipin Biosynthesis CL(16:1(9Z)/16:0/18:1(11Z)/18:1(11Z)) (SMP27502); Cardiolipin Biosynthesis CL(16:1(9Z)/16:0/18:1(11Z)/18:1(9Z)) (SMP27503); Cardiolipin Biosynthesis CL(16:1(9Z)/16:0/18:1(9Z)/16:0) (SMP27504); Cardiolipin Biosynthesis CL(16:1(9Z)/16:0/18:1(9Z)/16:1(9Z)) (SMP27505); Cardiolipin Biosynthesis CL(16:1(9Z)/16:0/18:1(9Z)/18:1(11Z)) (SMP27506); Cardiolipin Biosynthesis CL(16:1(9Z)/16:0/18:1(9Z)/18:1(9Z)) (SMP27507); Cardiolipin Biosynthesis CL(16:1(9Z)/16:0/18:2(9Z,12Z)/16:0) (SMP27508); Cardiolipin Biosynthesis CL(16:1(9Z)/16:0/18:2(9Z,12Z)/16:1(9Z)) (SMP27509); Cardiolipin Biosynthesis CL(16:1(9Z)/16:0/18:2(9Z,12Z)/18:2(9Z,12Z)) (SMP27510); Cardiolipin Biosynthesis CL(16:1(9Z)/16:0/20:4(5Z,8Z,11Z,14Z)/16:0) (SMP27511); Cardiolipin Biosynthesis CL(16:1(9Z)/16:0/20:4(5Z,8Z,11Z,14Z)/16:1(9Z)) (SMP27512); Cardiolipin Biosynthesis CL(16:1(9Z)/16:0/20:4(5Z,8Z,11Z,14Z)/20:4(5Z,8Z,11Z,14Z)) (SMP27513); Cardiolipin Biosynthesis CL(16:1(9Z)/16:0/22:5(4Z,7Z,10Z,13Z,16Z)/16:0) (SMP27514); Cardiolipin Biosynthesis CL(16:1(9Z)/16:0/22:5(4Z,7Z,10Z,13Z,16Z)/16:1(9Z)) (SMP27515); Cardiolipin Biosynthesis CL(16:1(9Z)/16:0/22:5(4Z,7Z,10Z,13Z,16Z)/22:5(4Z,7Z,10Z,13Z,16Z)) (SMP27516); Cardiolipin Biosynthesis CL(16:1(9Z)/16:0/22:5(4Z,7Z,10Z,13Z,16Z)/22:5(7Z,10Z,13Z,16Z,19Z)) (SMP27517); Cardiolipin Biosynthesis CL(16:1(9Z)/16:0/22:5(7Z,10Z,13Z,16Z,19Z)/16:0) (SMP27518); Cardiolipin Biosynthesis CL(16:1(9Z)/16:0/22:5(7Z,10Z,13Z,16Z,19Z)/16:1(9Z)) (SMP27519); Cardiolipin Biosynthesis CL(16:1(9Z)/16:0/22:5(7Z,10Z,13Z,16Z,19Z)/22:5(4Z,7Z,10Z,13Z,16Z)) (SMP27520); Cardiolipin Biosynthesis CL(16:1(9Z)/16:0/22:5(7Z,10Z,13Z,16Z,19Z)/22:5(7Z,10Z,13Z,16Z,19Z)) (SMP27521); Cardiolipin Biosynthesis CL(16:1(9Z)/16:0/22:6(4Z,7Z,10Z,13Z,16Z,19Z)/16:0) (SMP27522); Cardiolipin Biosynthesis CL(16:1(9Z)/16:0/22:6(4Z,7Z,10Z,13Z,16Z,19Z)/16:1(9Z)) (SMP27523); Cardiolipin Biosynthesis CL(16:1(9Z)/16:0/22:6(4Z,7Z,10Z,13Z,16Z,19Z)/22:6(4Z,7Z,10Z,13Z,16Z,19Z)) (SMP27524); Cardiolipin Biosynthesis CL(16:1(9Z)/16:1(9Z)/16:1(9Z)/16:1(9Z)) (SMP27525); Cardiolipin Biosynthesis CL(16:1(9Z)/16:1(9Z)/16:1(9Z)/18:1(11Z)) (SMP27526); Cardiolipin Biosynthesis CL(16:1(9Z)/16:1(9Z)/16:1(9Z)/18:1(9Z)) (SMP27527); Cardiolipin Biosynthesis CL(16:1(9Z)/16:1(9Z)/16:1(9Z)/18:2(9Z,12Z)) (SMP27528); Cardiolipin Biosynthesis CL(16:1(9Z)/16:1(9Z)/16:1(9Z)/20:4(5Z,8Z,11Z,14Z)) (SMP27529); Cardiolipin Biosynthesis CL(16:1(9Z)/16:1(9Z)/16:1(9Z)/22:5(4Z,7Z,10Z,13Z,16Z)) (SMP27530); Cardiolipin Biosynthesis CL(16:1(9Z)/16:1(9Z)/16:1(9Z)/22:5(7Z,10Z,13Z,16Z,19Z)) (SMP27531); Cardiolipin Biosynthesis CL(16:1(9Z)/16:1(9Z)/16:1(9Z)/22:6(4Z,7Z,10Z,13Z,16Z,19Z)) (SMP27532); Cardiolipin Biosynthesis CL(16:1(9Z)/16:1(9Z)/18:1(11Z)/16:0) (SMP27533); Cardiolipin Biosynthesis CL(16:1(9Z)/16:1(9Z)/18:1(11Z)/16:1(9Z)) (SMP27534); Cardiolipin Biosynthesis CL(16:1(9Z)/16:1(9Z)/18:1(11Z)/18:0) (SMP27535); Cardiolipin Biosynthesis CL(16:1(9Z)/16:1(9Z)/18:1(11Z)/18:1(11Z)) (SMP27536); Cardiolipin Biosynthesis CL(16:1(9Z)/16:1(9Z)/18:1(11Z)/18:1(9Z)) (SMP27537); Cardiolipin Biosynthesis CL(16:1(9Z)/16:1(9Z)/18:1(11Z)/18:2(9Z,12Z)) (SMP27538); Cardiolipin Biosynthesis CL(16:1(9Z)/16:1(9Z)/18:1(11Z)/20:4(5Z,8Z,11Z,14Z)) (SMP27539); Cardiolipin Biosynthesis CL(16:1(9Z)/16:1(9Z)/18:1(11Z)/22:5(4Z,7Z,10Z,13Z,16Z)) (SMP27540); Cardiolipin Biosynthesis CL(16:1(9Z)/16:1(9Z)/18:1(11Z)/22:5(7Z,10Z,13Z,16Z,19Z)) (SMP27541); Cardiolipin Biosynthesis CL(16:1(9Z)/16:1(9Z)/18:1(11Z)/22:6(4Z,7Z,10Z,13Z,16Z,19Z)) (SMP27542); Cardiolipin Biosynthesis CL(16:1(9Z)/16:1(9Z)/18:1(9Z)/16:0) (SMP27543); Cardiolipin Biosynthesis CL(16:1(9Z)/16:1(9Z)/18:1(9Z)/16:1(9Z)) (SMP27544); Cardiolipin Biosynthesis CL(16:1(9Z)/16:1(9Z)/18:1(9Z)/18:0) (SMP27545); Cardiolipin Biosynthesis CL(16:1(9Z)/16:1(9Z)/18:1(9Z)/18:1(11Z)) (SMP27546); Cardiolipin Biosynthesis CL(16:1(9Z)/16:1(9Z)/18:1(9Z)/18:1(9Z)) (SMP27547); Cardiolipin Biosynthesis CL(16:1(9Z)/16:1(9Z)/18:1(9Z)/18:2(9Z,12Z)) (SMP27548); Cardiolipin Biosynthesis CL(16:1(9Z)/16:1(9Z)/18:1(9Z)/20:4(5Z,8Z,11Z,14Z)) (SMP27549); Cardiolipin Biosynthesis CL(16:1(9Z)/16:1(9Z)/18:1(9Z)/22:5(4Z,7Z,10Z,13Z,16Z)) (SMP27550); Cardiolipin Biosynthesis CL(16:1(9Z)/16:1(9Z)/18:1(9Z)/22:5(7Z,10Z,13Z,16Z,19Z)) (SMP27551); Cardiolipin Biosynthesis CL(16:1(9Z)/16:1(9Z)/18:1(9Z)/22:6(4Z,7Z,10Z,13Z,16Z,19Z)) (SMP27552); Cardiolipin Biosynthesis CL(16:1(9Z)/16:1(9Z)/18:2(9Z,12Z)/16:0) (SMP27553); Cardiolipin Biosynthesis CL(16:1(9Z)/16:1(9Z)/18:2(9Z,12Z)/16:1(9Z)) (SMP27554); Cardiolipin Biosynthesis CL(16:1(9Z)/16:1(9Z)/18:2(9Z,12Z)/18:0) (SMP27555); Cardiolipin Biosynthesis CL(16:1(9Z)/16:1(9Z)/18:2(9Z,12Z)/18:1(11Z)) (SMP27556); Cardiolipin Biosynthesis CL(16:1(9Z)/16:1(9Z)/18:2(9Z,12Z)/18:1(9Z)) (SMP27557); Cardiolipin Biosynthesis CL(16:1(9Z)/16:1(9Z)/18:2(9Z,12Z)/18:2(9Z,12Z)) (SMP27558); Cardiolipin Biosynthesis CL(16:1(9Z)/16:1(9Z)/18:2(9Z,12Z)/20:4(5Z,8Z,11Z,14Z)) (SMP27559); Cardiolipin Biosynthesis CL(16:1(9Z)/16:1(9Z)/18:2(9Z,12Z)/22:5(4Z,7Z,10Z,13Z,16Z)) (SMP27560); Cardiolipin Biosynthesis CL(16:1(9Z)/16:1(9Z)/18:2(9Z,12Z)/22:5(7Z,10Z,13Z,16Z,19Z)) (SMP27561); Cardiolipin Biosynthesis CL(16:1(9Z)/16:1(9Z)/18:2(9Z,12Z)/22:6(4Z,7Z,10Z,13Z,16Z,19Z)) (SMP27562); Cardiolipin Biosynthesis CL(16:1(9Z)/16:1(9Z)/20:4(5Z,8Z,11Z,14Z)/16:0) (SMP27563); Cardiolipin Biosynthesis CL(16:1(9Z)/16:1(9Z)/20:4(5Z,8Z,11Z,14Z)/16:1(9Z)) (SMP27564); Cardiolipin Biosynthesis CL(16:1(9Z)/16:1(9Z)/20:4(5Z,8Z,11Z,14Z)/18:0) (SMP27565); Cardiolipin Biosynthesis CL(16:1(9Z)/16:1(9Z)/20:4(5Z,8Z,11Z,14Z)/18:1(11Z)) (SMP27566); Cardiolipin Biosynthesis CL(16:1(9Z)/16:1(9Z)/20:4(5Z,8Z,11Z,14Z)/18:1(9Z)) (SMP27567); Cardiolipin Biosynthesis CL(16:1(9Z)/16:1(9Z)/20:4(5Z,8Z,11Z,14Z)/18:2(9Z,12Z)) (SMP27568); Cardiolipin Biosynthesis CL(16:1(9Z)/16:1(9Z)/20:4(5Z,8Z,11Z,14Z)/20:4(5Z,8Z,11Z,14Z)) (SMP27569); Cardiolipin Biosynthesis CL(16:1(9Z)/16:1(9Z)/20:4(5Z,8Z,11Z,14Z)/22:5(4Z,7Z,10Z,13Z,16Z)) (SMP27570); Cardiolipin Biosynthesis CL(16:1(9Z)/16:1(9Z)/20:4(5Z,8Z,11Z,14Z)/22:5(7Z,10Z,13Z,16Z,19Z)) (SMP27571); Cardiolipin Biosynthesis CL(16:1(9Z)/16:1(9Z)/20:4(5Z,8Z,11Z,14Z)/22:6(4Z,7Z,10Z,13Z,16Z,19Z)) (SMP27572); Cardiolipin Biosynthesis CL(16:1(9Z)/16:1(9Z)/22:5(4Z,7Z,10Z,13Z,16Z)/16:0) (SMP27573); Cardiolipin Biosynthesis CL(16:1(9Z)/16:1(9Z)/22:5(4Z,7Z,10Z,13Z,16Z)/16:1(9Z)) (SMP27574); Cardiolipin Biosynthesis CL(16:1(9Z)/16:1(9Z)/22:5(4Z,7Z,10Z,13Z,16Z)/18:0) (SMP27575); Cardiolipin Biosynthesis CL(16:1(9Z)/16:1(9Z)/22:5(4Z,7Z,10Z,13Z,16Z)/18:1(11Z)) (SMP27576); Cardiolipin Biosynthesis CL(16:1(9Z)/16:1(9Z)/22:5(4Z,7Z,10Z,13Z,16Z)/18:1(9Z)) (SMP27577); Cardiolipin Biosynthesis CL(16:1(9Z)/16:1(9Z)/22:5(4Z,7Z,10Z,13Z,16Z)/18:2(9Z,12Z)) (SMP27578); Cardiolipin Biosynthesis CL(16:1(9Z)/16:1(9Z)/22:5(4Z,7Z,10Z,13Z,16Z)/20:4(5Z,8Z,11Z,14Z)) (SMP27579); Cardiolipin Biosynthesis CL(16:1(9Z)/16:1(9Z)/22:5(4Z,7Z,10Z,13Z,16Z)/22:5(4Z,7Z,10Z,13Z,16Z)) (SMP27580); Cardiolipin Biosynthesis CL(16:1(9Z)/16:1(9Z)/22:5(4Z,7Z,10Z,13Z,16Z)/22:5(7Z,10Z,13Z,16Z,19Z)) (SMP27581); Cardiolipin Biosynthesis CL(16:1(9Z)/16:1(9Z)/22:5(4Z,7Z,10Z,13Z,16Z)/22:6(4Z,7Z,10Z,13Z,16Z,19Z)) (SMP27582); Cardiolipin Biosynthesis CL(16:1(9Z)/16:1(9Z)/22:5(7Z,10Z,13Z,16Z,19Z)/16:0) (SMP27583); Cardiolipin Biosynthesis CL(16:1(9Z)/16:1(9Z)/22:5(7Z,10Z,13Z,16Z,19Z)/16:1(9Z)) (SMP27584); Cardiolipin Biosynthesis CL(16:1(9Z)/16:1(9Z)/22:5(7Z,10Z,13Z,16Z,19Z)/18:0) (SMP27585); Cardiolipin Biosynthesis CL(16:1(9Z)/16:1(9Z)/22:5(7Z,10Z,13Z,16Z,19Z)/18:1(11Z)) (SMP27586); Cardiolipin Biosynthesis CL(16:1(9Z)/16:1(9Z)/22:5(7Z,10Z,13Z,16Z,19Z)/18:1(9Z)) (SMP27587); Cardiolipin Biosynthesis CL(16:1(9Z)/16:1(9Z)/22:5(7Z,10Z,13Z,16Z,19Z)/18:2(9Z,12Z)) (SMP27588); Cardiolipin Biosynthesis CL(16:1(9Z)/16:1(9Z)/22:5(7Z,10Z,13Z,16Z,19Z)/20:4(5Z,8Z,11Z,14Z)) (SMP27589); Cardiolipin Biosynthesis CL(16:1(9Z)/16:1(9Z)/22:5(7Z,10Z,13Z,16Z,19Z)/22:5(4Z,7Z,10Z,13Z,16Z)) (SMP27590); Cardiolipin Biosynthesis CL(16:1(9Z)/16:1(9Z)/22:5(7Z,10Z,13Z,16Z,19Z)/22:5(7Z,10Z,13Z,16Z,19Z)) (SMP27591); Cardiolipin Biosynthesis CL(16:1(9Z)/16:1(9Z)/22:5(7Z,10Z,13Z,16Z,19Z)/22:6(4Z,7Z,10Z,13Z,16Z,19Z)) (SMP27592); Cardiolipin Biosynthesis CL(16:1(9Z)/16:1(9Z)/22:6(4Z,7Z,10Z,13Z,16Z,19Z)/16:0) (SMP27593); Cardiolipin Biosynthesis CL(16:1(9Z)/16:1(9Z)/22:6(4Z,7Z,10Z,13Z,16Z,19Z)/16:1(9Z)) (SMP27594); Cardiolipin Biosynthesis CL(16:1(9Z)/16:1(9Z)/22:6(4Z,7Z,10Z,13Z,16Z,19Z)/18:0) (SMP27595); Cardiolipin Biosynthesis CL(16:1(9Z)/16:1(9Z)/22:6(4Z,7Z,10Z,13Z,16Z,19Z)/18:1(11Z)) (SMP27596); Cardiolipin Biosynthesis CL(16:1(9Z)/16:1(9Z)/22:6(4Z,7Z,10Z,13Z,16Z,19Z)/18:1(9Z)) (SMP27597); Cardiolipin Biosynthesis CL(16:1(9Z)/16:1(9Z)/22:6(4Z,7Z,10Z,13Z,16Z,19Z)/18:2(9Z,12Z)) (SMP27598); Cardiolipin Biosynthesis CL(16:1(9Z)/16:1(9Z)/22:6(4Z,7Z,10Z,13Z,16Z,19Z)/20:4(5Z,8Z,11Z,14Z)) (SMP27599); Cardiolipin Biosynthesis CL(16:1(9Z)/16:1(9Z)/22:6(4Z,7Z,10Z,13Z,16Z,19Z)/22:5(4Z,7Z,10Z,13Z,16Z)) (SMP27600); Cardiolipin Biosynthesis CL(16:1(9Z)/16:1(9Z)/22:6(4Z,7Z,10Z,13Z,16Z,19Z)/22:5(7Z,10Z,13Z,16Z,19Z)) (SMP27601); Cardiolipin Biosynthesis CL(16:1(9Z)/16:1(9Z)/22:6(4Z,7Z,10Z,13Z,16Z,19Z)/22:6(4Z,7Z,10Z,13Z,16Z,19Z)) (SMP27602); Cardiolipin Biosynthesis CL(16:1(9Z)/18:0/16:1(9Z)/16:1(9Z)) (SMP27603); Cardiolipin Biosynthesis CL(16:1(9Z)/18:0/16:1(9Z)/18:0) (SMP27604); Cardiolipin Biosynthesis CL(16:1(9Z)/18:0/16:1(9Z)/18:1(11Z)) (SMP27605); Cardiolipin Biosynthesis CL(16:1(9Z)/18:0/16:1(9Z)/18:1(9Z)) (SMP27606); Cardiolipin Biosynthesis CL(16:1(9Z)/18:0/16:1(9Z)/18:2(9Z,12Z)) (SMP27607); Cardiolipin Biosynthesis CL(16:1(9Z)/18:0/16:1(9Z)/20:4(5Z,8Z,11Z,14Z)) (SMP27608); Cardiolipin Biosynthesis CL(16:1(9Z)/18:0/16:1(9Z)/22:5(4Z,7Z,10Z,13Z,16Z)) (SMP27609); Cardiolipin Biosynthesis CL(16:1(9Z)/18:0/16:1(9Z)/22:5(7Z,10Z,13Z,16Z,19Z)) (SMP27610); Cardiolipin Biosynthesis CL(16:1(9Z)/18:0/16:1(9Z)/22:6(4Z,7Z,10Z,13Z,16Z,19Z)) (SMP27611); Cardiolipin Biosynthesis CL(16:1(9Z)/18:0/18:1(11Z)/16:1(9Z)) (SMP27612); Cardiolipin Biosynthesis CL(16:1(9Z)/18:0/18:1(11Z)/18:0) (SMP27613); Cardiolipin Biosynthesis CL(16:1(9Z)/18:0/18:1(11Z)/18:1(11Z)) (SMP27614); Cardiolipin Biosynthesis CL(16:1(9Z)/18:0/18:1(11Z)/18:1(9Z)) (SMP27615); Cardiolipin Biosynthesis CL(16:1(9Z)/18:0/18:1(9Z)/16:1(9Z)) (SMP27616); Cardiolipin Biosynthesis CL(16:1(9Z)/18:0/18:1(9Z)/18:0) (SMP27617); Cardiolipin Biosynthesis CL(16:1(9Z)/18:0/18:1(9Z)/18:1(11Z)) (SMP27618); Cardiolipin Biosynthesis CL(16:1(9Z)/18:0/18:1(9Z)/18:1(9Z)) (SMP27619); Cardiolipin Biosynthesis CL(16:1(9Z)/18:0/18:2(9Z,12Z)/16:1(9Z)) (SMP27620); Cardiolipin Biosynthesis CL(16:1(9Z)/18:0/18:2(9Z,12Z)/18:0) (SMP27621); Cardiolipin Biosynthesis CL(16:1(9Z)/18:0/18:2(9Z,12Z)/18:2(9Z,12Z)) (SMP27622); Cardiolipin Biosynthesis CL(16:1(9Z)/18:0/20:4(5Z,8Z,11Z,14Z)/16:1(9Z)) (SMP27623); Cardiolipin Biosynthesis CL(16:1(9Z)/18:0/20:4(5Z,8Z,11Z,14Z)/18:0) (SMP27624); Cardiolipin Biosynthesis CL(16:1(9Z)/18:0/20:4(5Z,8Z,11Z,14Z)/20:4(5Z,8Z,11Z,14Z)) (SMP27625); Cardiolipin Biosynthesis CL(16:1(9Z)/18:0/22:5(4Z,7Z,10Z,13Z,16Z)/16:1(9Z)) (SMP27626); Cardiolipin Biosynthesis CL(16:1(9Z)/18:0/22:5(4Z,7Z,10Z,13Z,16Z)/18:0) (SMP27627); Cardiolipin Biosynthesis CL(16:1(9Z)/18:0/22:5(4Z,7Z,10Z,13Z,16Z)/22:5(4Z,7Z,10Z,13Z,16Z)) (SMP27628); Cardiolipin Biosynthesis CL(16:1(9Z)/18:0/22:5(4Z,7Z,10Z,13Z,16Z)/22:5(7Z,10Z,13Z,16Z,19Z)) (SMP27629); Cardiolipin Biosynthesis CL(16:1(9Z)/18:0/22:5(7Z,10Z,13Z,16Z,19Z)/16:1(9Z)) (SMP27630); Cardiolipin Biosynthesis CL(16:1(9Z)/18:0/22:5(7Z,10Z,13Z,16Z,19Z)/18:0) (SMP27631); Cardiolipin Biosynthesis CL(16:1(9Z)/18:0/22:5(7Z,10Z,13Z,16Z,19Z)/22:5(4Z,7Z,10Z,13Z,16Z)) (SMP27632); Cardiolipin Biosynthesis CL(16:1(9Z)/18:0/22:5(7Z,10Z,13Z,16Z,19Z)/22:5(7Z,10Z,13Z,16Z,19Z)) (SMP27633); Cardiolipin Biosynthesis CL(16:1(9Z)/18:0/22:6(4Z,7Z,10Z,13Z,16Z,19Z)/16:1(9Z)) (SMP27634); Cardiolipin Biosynthesis CL(16:1(9Z)/18:0/22:6(4Z,7Z,10Z,13Z,16Z,19Z)/18:0) (SMP27635); Cardiolipin Biosynthesis CL(16:1(9Z)/18:0/22:6(4Z,7Z,10Z,13Z,16Z,19Z)/22:6(4Z,7Z,10Z,13Z,16Z,19Z)) (SMP27636); Cardiolipin Biosynthesis CL(16:1(9Z)/18:1(11Z)/16:1(9Z)/18:1(11Z)) (SMP27637); Cardiolipin Biosynthesis CL(16:1(9Z)/18:1(11Z)/16:1(9Z)/18:1(9Z)) (SMP27638); Cardiolipin Biosynthesis CL(16:1(9Z)/18:1(11Z)/16:1(9Z)/18:2(9Z,12Z)) (SMP27639); Cardiolipin Biosynthesis CL(16:1(9Z)/18:1(11Z)/16:1(9Z)/20:4(5Z,8Z,11Z,14Z)) (SMP27640); Cardiolipin Biosynthesis CL(16:1(9Z)/18:1(11Z)/16:1(9Z)/22:5(4Z,7Z,10Z,13Z,16Z)) (SMP27641); Cardiolipin Biosynthesis CL(16:1(9Z)/18:1(11Z)/16:1(9Z)/22:5(7Z,10Z,13Z,16Z,19Z)) (SMP27642); Cardiolipin Biosynthesis CL(16:1(9Z)/18:1(11Z)/16:1(9Z)/22:6(4Z,7Z,10Z,13Z,16Z,19Z)) (SMP27643); Cardiolipin Biosynthesis CL(16:1(9Z)/18:1(11Z)/18:1(11Z)/16:0) (SMP27644); Cardiolipin Biosynthesis CL(16:1(9Z)/18:1(11Z)/18:1(11Z)/16:1(9Z)) (SMP27645); Cardiolipin Biosynthesis CL(16:1(9Z)/18:1(11Z)/18:1(11Z)/18:0) (SMP27646); Cardiolipin Biosynthesis CL(16:1(9Z)/18:1(11Z)/18:1(11Z)/18:1(11Z)) (SMP27647); Cardiolipin Biosynthesis CL(16:1(9Z)/18:1(11Z)/18:1(11Z)/18:1(9Z)) (SMP27648); Cardiolipin Biosynthesis CL(16:1(9Z)/18:1(11Z)/18:1(11Z)/18:2(9Z,12Z)) (SMP27649); Cardiolipin Biosynthesis CL(16:1(9Z)/18:1(11Z)/18:1(11Z)/20:4(5Z,8Z,11Z,14Z)) (SMP27650); Cardiolipin Biosynthesis CL(16:1(9Z)/18:1(11Z)/18:1(11Z)/22:5(4Z,7Z,10Z,13Z,16Z)) (SMP27651); Cardiolipin Biosynthesis CL(16:1(9Z)/18:1(11Z)/18:1(11Z)/22:5(7Z,10Z,13Z,16Z,19Z)) (SMP27652); Cardiolipin Biosynthesis CL(16:1(9Z)/18:1(11Z)/18:1(11Z)/22:6(4Z,7Z,10Z,13Z,16Z,19Z)) (SMP27653); Cardiolipin Biosynthesis CL(16:1(9Z)/18:1(11Z)/18:1(9Z)/16:0) (SMP27654); Cardiolipin Biosynthesis CL(16:1(9Z)/18:1(11Z)/18:1(9Z)/16:1(9Z)) (SMP27655); Cardiolipin Biosynthesis CL(16:1(9Z)/18:1(11Z)/18:1(9Z)/18:0) (SMP27656); Cardiolipin Biosynthesis CL(16:1(9Z)/18:1(11Z)/18:1(9Z)/18:1(11Z)) (SMP27657); Cardiolipin Biosynthesis CL(16:1(9Z)/18:1(11Z)/18:1(9Z)/18:1(9Z)) (SMP27658); Cardiolipin Biosynthesis CL(16:1(9Z)/18:1(11Z)/18:1(9Z)/18:2(9Z,12Z)) (SMP27659); Cardiolipin Biosynthesis CL(16:1(9Z)/18:1(11Z)/18:1(9Z)/20:4(5Z,8Z,11Z,14Z)) (SMP27660); Cardiolipin Biosynthesis CL(16:1(9Z)/18:1(11Z)/18:1(9Z)/22:5(4Z,7Z,10Z,13Z,16Z)) (SMP27661); Cardiolipin Biosynthesis CL(16:1(9Z)/18:1(11Z)/18:1(9Z)/22:5(7Z,10Z,13Z,16Z,19Z)) (SMP27662); Cardiolipin Biosynthesis CL(16:1(9Z)/18:1(11Z)/18:1(9Z)/22:6(4Z,7Z,10Z,13Z,16Z,19Z)) (SMP27663); Cardiolipin Biosynthesis CL(16:1(9Z)/18:1(11Z)/18:2(9Z,12Z)/16:1(9Z)) (SMP27664); Cardiolipin Biosynthesis CL(16:1(9Z)/18:1(11Z)/18:2(9Z,12Z)/18:1(11Z)) (SMP27665); Cardiolipin Biosynthesis CL(16:1(9Z)/18:1(11Z)/18:2(9Z,12Z)/18:1(9Z)) (SMP27666); Cardiolipin Biosynthesis CL(16:1(9Z)/18:1(11Z)/18:2(9Z,12Z)/18:2(9Z,12Z)) (SMP27667); Cardiolipin Biosynthesis CL(16:1(9Z)/18:1(11Z)/20:4(5Z,8Z,11Z,14Z)/16:1(9Z)) (SMP27668); Cardiolipin Biosynthesis CL(16:1(9Z)/18:1(11Z)/20:4(5Z,8Z,11Z,14Z)/18:1(11Z)) (SMP27669); Cardiolipin Biosynthesis CL(16:1(9Z)/18:1(11Z)/20:4(5Z,8Z,11Z,14Z)/18:1(9Z)) (SMP27670); Cardiolipin Biosynthesis CL(16:1(9Z)/18:1(11Z)/20:4(5Z,8Z,11Z,14Z)/20:4(5Z,8Z,11Z,14Z)) (SMP27671); Cardiolipin Biosynthesis CL(16:1(9Z)/18:1(11Z)/22:5(4Z,7Z,10Z,13Z,16Z)/16:1(9Z)) (SMP27672); Cardiolipin Biosynthesis CL(16:1(9Z)/18:1(11Z)/22:5(4Z,7Z,10Z,13Z,16Z)/18:1(11Z)) (SMP27673); Cardiolipin Biosynthesis CL(16:1(9Z)/18:1(11Z)/22:5(4Z,7Z,10Z,13Z,16Z)/18:1(9Z)) (SMP27674); Cardiolipin Biosynthesis CL(16:1(9Z)/18:1(11Z)/22:5(4Z,7Z,10Z,13Z,16Z)/22:5(4Z,7Z,10Z,13Z,16Z)) (SMP27675); Cardiolipin Biosynthesis CL(16:1(9Z)/18:1(11Z)/22:5(4Z,7Z,10Z,13Z,16Z)/22:5(7Z,10Z,13Z,16Z,19Z)) (SMP27676); Cardiolipin Biosynthesis CL(16:1(9Z)/18:1(11Z)/22:5(7Z,10Z,13Z,16Z,19Z)/16:1(9Z)) (SMP27677); Cardiolipin Biosynthesis CL(16:1(9Z)/18:1(11Z)/22:5(7Z,10Z,13Z,16Z,19Z)/18:1(11Z)) (SMP27678); Cardiolipin Biosynthesis CL(16:1(9Z)/18:1(11Z)/22:5(7Z,10Z,13Z,16Z,19Z)/18:1(9Z)) (SMP27679); Cardiolipin Biosynthesis CL(16:1(9Z)/18:1(11Z)/22:5(7Z,10Z,13Z,16Z,19Z)/22:5(4Z,7Z,10Z,13Z,16Z)) (SMP27680); Cardiolipin Biosynthesis CL(16:1(9Z)/18:1(11Z)/22:5(7Z,10Z,13Z,16Z,19Z)/22:5(7Z,10Z,13Z,16Z,19Z)) (SMP27681); Cardiolipin Biosynthesis CL(16:1(9Z)/18:1(11Z)/22:6(4Z,7Z,10Z,13Z,16Z,19Z)/16:1(9Z)) (SMP27682); Cardiolipin Biosynthesis CL(16:1(9Z)/18:1(11Z)/22:6(4Z,7Z,10Z,13Z,16Z,19Z)/18:1(11Z)) (SMP27683); Cardiolipin Biosynthesis CL(16:1(9Z)/18:1(11Z)/22:6(4Z,7Z,10Z,13Z,16Z,19Z)/18:1(9Z)) (SMP27684); Cardiolipin Biosynthesis CL(16:1(9Z)/18:1(11Z)/22:6(4Z,7Z,10Z,13Z,16Z,19Z)/22:6(4Z,7Z,10Z,13Z,16Z,19Z)) (SMP27685); Cardiolipin Biosynthesis CL(16:1(9Z)/18:1(9Z)/16:1(9Z)/18:1(9Z)) (SMP27686); Cardiolipin Biosynthesis CL(16:1(9Z)/18:1(9Z)/16:1(9Z)/18:2(9Z,12Z)) (SMP27687); Cardiolipin Biosynthesis CL(16:1(9Z)/18:1(9Z)/16:1(9Z)/20:4(5Z,8Z,11Z,14Z)) (SMP27688); Cardiolipin Biosynthesis CL(16:1(9Z)/18:1(9Z)/16:1(9Z)/22:5(4Z,7Z,10Z,13Z,16Z)) (SMP27689); Cardiolipin Biosynthesis CL(16:1(9Z)/18:1(9Z)/16:1(9Z)/22:5(7Z,10Z,13Z,16Z,19Z)) (SMP27690); Cardiolipin Biosynthesis CL(16:1(9Z)/18:1(9Z)/16:1(9Z)/22:6(4Z,7Z,10Z,13Z,16Z,19Z)) (SMP27691); Cardiolipin Biosynthesis CL(16:1(9Z)/18:1(9Z)/18:1(11Z)/16:0) (SMP27692); Cardiolipin Biosynthesis CL(16:1(9Z)/18:1(9Z)/18:1(11Z)/16:1(9Z)) (SMP27693); Cardiolipin Biosynthesis CL(16:1(9Z)/18:1(9Z)/18:1(11Z)/18:0) (SMP27694); Cardiolipin Biosynthesis CL(16:1(9Z)/18:1(9Z)/18:1(11Z)/18:1(11Z)) (SMP27695); Cardiolipin Biosynthesis CL(16:1(9Z)/18:1(9Z)/18:1(11Z)/18:1(9Z)) (SMP27696); Cardiolipin Biosynthesis CL(16:1(9Z)/18:1(9Z)/18:1(11Z)/18:2(9Z,12Z)) (SMP27697); Cardiolipin Biosynthesis CL(16:1(9Z)/18:1(9Z)/18:1(11Z)/20:4(5Z,8Z,11Z,14Z)) (SMP27698); Cardiolipin Biosynthesis CL(16:1(9Z)/18:1(9Z)/18:1(11Z)/22:5(4Z,7Z,10Z,13Z,16Z)) (SMP27699); Cardiolipin Biosynthesis CL(16:1(9Z)/18:1(9Z)/18:1(11Z)/22:5(7Z,10Z,13Z,16Z,19Z)) (SMP27700); Cardiolipin Biosynthesis CL(16:1(9Z)/18:1(9Z)/18:1(11Z)/22:6(4Z,7Z,10Z,13Z,16Z,19Z)) (SMP27701); Cardiolipin Biosynthesis CL(16:1(9Z)/18:1(9Z)/18:1(9Z)/16:0) (SMP27702); Cardiolipin Biosynthesis CL(16:1(9Z)/18:1(9Z)/18:1(9Z)/16:1(9Z)) (SMP27703); Cardiolipin Biosynthesis CL(16:1(9Z)/18:1(9Z)/18:1(9Z)/18:0) (SMP27704); Cardiolipin Biosynthesis CL(16:1(9Z)/18:1(9Z)/18:1(9Z)/18:1(11Z)) (SMP27705); Cardiolipin Biosynthesis CL(16:1(9Z)/18:1(9Z)/18:1(9Z)/18:1(9Z)) (SMP27706); Cardiolipin Biosynthesis CL(16:1(9Z)/18:1(9Z)/18:1(9Z)/18:2(9Z,12Z)) (SMP27707); Cardiolipin Biosynthesis CL(16:1(9Z)/18:1(9Z)/18:1(9Z)/20:4(5Z,8Z,11Z,14Z)) (SMP27708); Cardiolipin Biosynthesis CL(16:1(9Z)/18:1(9Z)/18:1(9Z)/22:5(4Z,7Z,10Z,13Z,16Z)) (SMP27709); Cardiolipin Biosynthesis CL(16:1(9Z)/18:1(9Z)/18:1(9Z)/22:5(7Z,10Z,13Z,16Z,19Z)) (SMP27710); Cardiolipin Biosynthesis CL(16:1(9Z)/18:1(9Z)/18:1(9Z)/22:6(4Z,7Z,10Z,13Z,16Z,19Z)) (SMP27711); Cardiolipin Biosynthesis CL(16:1(9Z)/18:1(9Z)/18:2(9Z,12Z)/16:1(9Z)) (SMP27712)